Reactions with no subsystem in Escherichia coli O55:H7 str. CB9615 (part 3 of 3)
Subsystem of Escherichia_45 (cgj-tang/MAMBO_MCMC_run), a genome-scale metabolic model of Escherichia coli O55:H7 str. CB9615. It holds 427 reactions and 292 genes.

273. CDP-diacylglycerol synthetase (n-C14:1), EC 2.7.7.41
   CTP + 1,2-ditetradec-7-enoyl-sn-glycerol 3-phosphate <=> PPi + H+ + CDP-1,2-ditetradec-7-enoylglycerol  (cytosol_0)
   Genes: (fig|701177.3.peg.1757) or (fig|701177.3.peg.182)

274. CDP-Diacylglycerol pyrophostatase (n-C14:1), EC 3.6.1.26
   H2O + CDP-1,2-ditetradec-7-enoylglycerol => CMP + H+ + 1,2-ditetradec-7-enoyl-sn-glycerol 3-phosphate  (cytosol_0)
   Genes: fig|701177.3.peg.4732

275. Phosphatidylserine syntase (n-C14:1), EC 2.7.8.8
   L-Serine + CDP-1,2-ditetradec-7-enoylglycerol => CMP + 2 H+ + phosphatidylserine ditetradec-7-enoyl  (cytosol_0)
   Genes: fig|701177.3.peg.3194

276. Phosphatidylserine decarboxylase (n-C14:1), EC 4.1.1.65
   2 H+ + phosphatidylserine ditetradec-7-enoyl <=> CO2 + phosphatidylethanolamine ditetradec-7-enoyl  (cytosol_0)
   Genes: fig|701177.3.peg.4992

277. Formate:dihydrofolate ligase (ADP-forming), EC 6.3.4.17
   ATP + Formate + Dihydrofolate <=> ADP + Phosphate + 10-Formyldihydrofolate  (cytosol_0)
   Genes: fig|701177.3.peg.553

278. FMNH2-dependent monooxygenase (sulfoacetate)
   O2 + FMNH2 + Sulfoacetate => H2O + Glyoxalate + FMN + H+ + Sulfite  (cytosol_0)
   Genes: fig|701177.3.peg.1154

279. 2C methyl D erythritol 2 4 cyclodiphosphate dehydratase
   NADH + H+ + 2-C-methyl-D-erythritol2-4-cyclodiphosphate => H2O + NAD + 1-Hydroxy-2-methyl-2-butenyl 4-diphosphate  (cytosol_0)
   Genes: fig|701177.3.peg.3073

280. rxn03185, EC 2.4.99.8
   CMP-N-acetylneuraminate + GD1a <=> CMP + H+ + GT1b  (cytosol_0)
   Genes: fig|701177.3.peg.527

281. rxn02687, EC 1.1.1.379, 1.2.1.-
   NAD + (R)-Mandelate <=> NADH + H+ + Benzoylformate  (cytosol_0)
   Genes: fig|701177.3.peg.4149

282. 2-Aryl-2-methylmalonate carboxy-lyase, EC 4.1.1.76
   H+ + 2-Aryl-2-methylmalonate <=> CO2 + 2-Arylpropionate  (cytosol_0)
   Genes: fig|701177.3.peg.2942

283. ATP sedoheptulose 1 phosphotransferase, EC 2.7.1.3
   ATP + Volemulose <=> ADP + Sedoheptulose 1-phosphate  (cytosol_0)
   Genes: fig|701177.3.peg.4793

284. reduced riboflavin NAD oxidoreductase, EC 1.5.1.30, 1.5.1.41
   NADH + 2 H+ + Riboflavin <=> NAD + Reduced riboflavin  (cytosol_0)
   Genes: fig|701177.3.peg.650

285. NAD kinase (dTTP), EC 2.7.1.23
   NAD + TTP <=> NADP + H+ + dTDP  (cytosol_0)
   Genes: (fig|701177.3.peg.3219) or (fig|701177.3.peg.3218)

286. methionyl aminopeptidase
   H2O + gly-pro-L => Glycine + L-Proline  (cytosol_0)
   Genes: (fig|701177.3.peg.173) or (fig|701177.3.peg.5093) or (fig|701177.3.peg.2954) or (fig|701177.3.peg.1151) or ((fig|701177.3.peg.5137) or (fig|701177.3.peg.1038)) or (fig|701177.3.peg.3085) or ((fig|701177.3.peg.1038) or (fig|701177.3.peg.5137))

287. (S)-2-methylbutanoyl-CoA:oxygen 2,3-oxidoreductase, EC 1.3.99.2
   O2 + 2 2-Methylbutyryl-CoA <=> 2 H2O + 2 Tiglyl-CoA  (cytosol_0)
   Genes: fig|701177.3.peg.254

288. FACOAL150(anteiso), EC 6.2.1.3
   ATP + CoA + fa4 => PPi + AMP + fa4coa  (cytosol_0)
   Genes: fig|701177.3.peg.2257

289. lactate oxidation, EC 1.1.2.3
   L-Lactate + Ubiquinone-8 => Pyruvate + Ubiquinol-8  (cytosol_0)
   Genes: fig|701177.3.peg.4370

290. (1-Hydroxycyclohexan-1-yl)acetyl-CoA cyclohexanone-lyase, EC 4.1.3.35
   (1-Hydroxycyclohexan-1-yl)acetyl-CoA <=> Acetyl-CoA + H+ + Cyclohexanone  (cytosol_0)
   Genes: fig|701177.3.peg.454

291. Spermidine acetyltransferase (N8), EC 2.3.1.57
   Acetyl-CoA + Spermidine => CoA + H+ + N8-Acetylspermidine  (cytosol_0)
   Genes: fig|701177.3.peg.1975

292. Acetyl-CoA:carbon-dioxide ligase (ADP-forming), EC 6.4.1.2
   Acetyl-CoA + Carboxybiotin-carboxyl-carrier protein => Malonyl-CoA + Holo-[carboxylase]  (cytosol_0)
   Genes: (fig|701177.3.peg.192) and (fig|701177.3.peg.2885)

293. Malonyl-CoA:anthranilate N-malonyltransferase, EC 2.3.1.113
   Malonyl-CoA + Anthranilate <=> CoA + N-Malonylanthranilate  (cytosol_0)
   Genes: fig|701177.3.peg.170

294. Malonyl-CoA:3,4-dichloroaniline N-malonyltransferase, EC 2.3.1.114
   Malonyl-CoA + 3,4-Dichloroaniline <=> CoA + N-(3,4-Dichlorophenyl)-malonamate  (cytosol_0)
   Genes: fig|701177.3.peg.1814

295. biotin-carboxyl-carrier-protein:carbon-dioxide ligase (ADP-forming), EC 6.3.4.14
   ATP + H2CO3 + Holo-[carboxylase] <=> ADP + Phosphate + H+ + Carboxybiotin-carboxyl-carrier protein  (cytosol_0)
   Genes: (fig|701177.3.peg.3992) and (fig|701177.3.peg.3993) and (fig|701177.3.peg.4792) and unknown gene

296. Acetyl-CoA:maltose O-acetyltransferase, EC 2.3.1.79
   Acetyl-CoA + Maltose => CoA + Acetyl-maltose  (cytosol_0)
   Genes: fig|701177.3.peg.570

297. isopentadecanoyl-Diacylglycerol kinase, EC 2.7.1.107
   ATP + 1,2-Diisopentadecanoyl-sn-glycerol <=> ADP + 1,2-diisopentadecanoyl-sn-glycerol 3-phosphate  (cytosol_0)
   Genes: fig|701177.3.peg.4867

298. isopentadecanoyl-phosphatidate cytidylyltransferase, EC 2.7.7.41
   CTP + 1,2-diisopentadecanoyl-sn-glycerol 3-phosphate <=> PPi + H+ + CDP-1,2-diisopentadecanoylglycerol  (cytosol_0)
   Genes: (fig|701177.3.peg.1757) or (fig|701177.3.peg.182)

299. isopentadecanoyl-CDPdiacylglycerol-serine O-phosphatidyltransferase, EC 2.7.8.8
   L-Serine + CDP-1,2-diisopentadecanoylglycerol => CMP + 2 H+ + Diisopentadecanoylphosphatidylserine  (cytosol_0)
   Genes: fig|701177.3.peg.3194

300. isopentadecanoyl-phosphatidylserine decarboxylase, EC 4.1.1.65
   2 H+ + Diisopentadecanoylphosphatidylserine <=> CO2 + Diisopentadecanoylphosphatidylethanolamine  (cytosol_0)
   Genes: fig|701177.3.peg.4992

301. LPS heptose kinase I (LPS core synthesis)
   ATP + heptosyl-heptosyl-kdo2-lipidA <=> ADP + 4 H+ + phospho-heptosyl-heptosyl-kdo2-lipidA  (cytosol_0)
   Genes: fig|701177.3.peg.4393

302. heptosyltransferase III (LPS core synthesis)
   ADP-L-glycero-D-manno-heptose + phospho-heptosyl-heptosyl-kdo2-lipidA <=> ADP + heptosyl-phospho-heptosyl-heptosyl-kdo2-lipidA  (cytosol_0)
   Genes: fig|701177.3.peg.4395

303. LPS heptose kinase II (LPS core synthesis)
   ATP + heptosyl-phospho-heptosyl-heptosyl-kdo2-lipidA <=> ADP + H+ + phospho-heptosyl-phospho-heptosyl-heptosyl-kdo2-lipidA  (cytosol_0)
   Genes: fig|701177.3.peg.4391

304. 3-deoxy-D-manno-octulosonic acid transferase III (LPS core biosynthesis)
   CMP-KDO + phospho-heptosyl-phospho-heptosyl-heptosyl-kdo2-lipidA => CMP + H+ + kdo-phospho-heptosyl-phospho-heptosyl-heptosyl-kdo2-lipidA  (cytosol_0)
   Genes: unknown gene

305. rhamnosyltransferase I (LPS core biosynthesis)
   4 H+ + dTDP-rhamnose + kdo-phospho-heptosyl-phospho-heptosyl-heptosyl-kdo2-lipidA => dTDP + inner core oligosaccharide lipid A  (cytosol_0)
   Genes: unknown gene

306. glucosyltransferase I (LPS core synthesis)
   UDP-glucose + inner core oligosaccharide lipid A <=> UDP + 4 H+ + glucosyl-inner core oligosaccharide lipid A  (cytosol_0)
   Genes: fig|701177.3.peg.4394

307. galactosyltransferase I (LPS core synthesis)
   UDP-glucose + glucosyl-inner core oligosaccharide lipid A => UDP + galactosyl-glucosyl-inner core oligosaccharide lipid A  (cytosol_0)
   Genes: unknown gene

308. glucosyltransferase II (LPS core synthesis)
   UDP-glucose + galactosyl-glucosyl-inner core oligosaccharide lipid A <=> UDP + glucosyl-galactosyl-glucosyl-inner core oligosaccharide lipid A  (cytosol_0)
   Genes: fig|701177.3.peg.4392

309. glucosyltransferase III (LPS core synthesis)
   UDP-glucose + glucosyl-galactosyl-glucosyl-inner core oligosaccharide lipid A => UDP + glucosyl-glucosyl-galactosyl-glucosyl-inner core oligosaccharide lipid A  (cytosol_0)
   Genes: unknown gene

310. heptosyltransferase IV (LPS core synthesis)
   ADP-L-glycero-D-manno-heptose + glucosyl-glucosyl-galactosyl-glucosyl-inner core oligosaccharide lipid A <=> ADP + core oligosaccharide lipid A  (cytosol_0)
   Genes: fig|701177.3.peg.4389

311. Biuret amidohydrolase, EC 3.5.1.84
   H2O + H+ + Biuret <=> CO2 + NH3 + Urea  (cytosol_0)
   Genes: fig|701177.3.peg.4017

312. D ribose aldose ketose isomerase, EC 5.3.1.20
   D-Ribose <=> D-Ribulose  (cytosol_0)
   Genes: fig|701177.3.peg.1592

313. diacylglycerol kinase (n-C18:1), EC 2.7.1.107
   ATP + 1,2-Diacyl-sn-glycerol dioctadec-11-enoyl <=> ADP + 1,2-dioctadec-11-enoyl-sn-glycerol 3-phosphate  (cytosol_0)
   Genes: fig|701177.3.peg.4867

314. CDP-diacylglycerol synthetase (n-C18:1), EC 2.7.7.41
   CTP + 1,2-dioctadec-11-enoyl-sn-glycerol 3-phosphate <=> PPi + H+ + CDP-1,2-dioctadec-11-enoylglycerol  (cytosol_0)
   Genes: (fig|701177.3.peg.1757) or (fig|701177.3.peg.182)

315. CDP-Diacylglycerol pyrophostatase (n-C18:1), EC 3.6.1.26
   H2O + CDP-1,2-dioctadec-11-enoylglycerol => CMP + H+ + 1,2-dioctadec-11-enoyl-sn-glycerol 3-phosphate  (cytosol_0)
   Genes: fig|701177.3.peg.4732

316. Phosphatidylserine syntase (n-C18:1), EC 2.7.8.8
   L-Serine + CDP-1,2-dioctadec-11-enoylglycerol => CMP + 2 H+ + phosphatidylserine dioctadec-11-enoyl  (cytosol_0)
   Genes: fig|701177.3.peg.3194

317. Phosphatidylserine decarboxylase (n-C18:1), EC 4.1.1.65
   2 H+ + phosphatidylserine dioctadec-11-enoyl <=> CO2 + phosphatidylethanolamine dioctadec-11-enoyl  (cytosol_0)
   Genes: fig|701177.3.peg.4992

318. diacylglycerol kinase (n-C16:0), EC 2.7.1.107
   ATP + 1,2-Diacyl-sn-glycerol dihexadecanoyl <=> ADP + 1,2-dihexadecanoyl-sn-glycerol 3-phosphate  (cytosol_0)
   Genes: fig|701177.3.peg.4867

319. CDP-diacylglycerol synthetase (n-C16:0), EC 2.7.7.41
   CTP + 1,2-dihexadecanoyl-sn-glycerol 3-phosphate <=> PPi + H+ + CDP-1,2-dihexadecanoylglycerol  (cytosol_0)
   Genes: (fig|701177.3.peg.1757) or (fig|701177.3.peg.182)

320. CDP-Diacylglycerol pyrophostatase (n-C16:0), EC 3.6.1.26
   H2O + CDP-1,2-dihexadecanoylglycerol => CMP + H+ + 1,2-dihexadecanoyl-sn-glycerol 3-phosphate  (cytosol_0)
   Genes: fig|701177.3.peg.4732

321. Phosphatidylserine syntase (n-C16:0), EC 2.7.8.8
   L-Serine + CDP-1,2-dihexadecanoylglycerol => CMP + 2 H+ + phosphatidylserine dihexadecanoyl  (cytosol_0)
   Genes: fig|701177.3.peg.3194

322. Phosphatidylserine decarboxylase (n-C16:0), EC 4.1.1.65
   2 H+ + phosphatidylserine dihexadecanoyl <=> CO2 + phosphatidylethanolamine dihexadecanoyl  (cytosol_0)
   Genes: fig|701177.3.peg.4992

323. FMN-dependent monooxygenase (hexanesulfonate)
   O2 + FMNH2 + hexanesulfonate => H2O + FMN + H+ + Sulfite + hexanal  (cytosol_0)
   Genes: fig|701177.3.peg.1154

324. 14-methyl-trans-pentadec-2-enoyl-ACP:NAD+ oxidoreductase (A-specific), EC 1.3.1.0
   NADH + H+ + 14-methyl-trans-pentadec-2-enoyl-ACP => NAD + 14-methyl-pentadecanoyl-ACP  (cytosol_0)
   Genes: fig|701177.3.peg.1621

325. 4-amino-5-hydroxymethyl-2-methylpyrimidine synthetase
   H2O + AIR <=> 0.5 O2 + Phosphate + H+ + Glycolaldehyde + Toxopyrimidine  (cytosol_0)
   Genes: fig|701177.3.peg.4810

326. Undecaprenyl-diphospho-N-acetylmuramoyl-(N-acetylglucosamine)-, EC 6.3.1.2
   ATP + NH3 + Undecaprenyl-diphospho-N-acetylmuramoyl-(N-acetylglucosamine)-L-alanyl-D-glutamyl-L-lysyl-D-alanyl-D-alanine => ADP + Phosphate + H+ + Undecaprenyl-diphospho-N-acetylmuramoyl-(N-acetylglucosamine)-L-alanyl-D-glutaminyl-L-lysyl-D-alanyl-D-alanine  (cytosol_0)
   Genes: fig|701177.3.peg.4674

327. 10-methyl-trans-undec-2-enoyl-ACP:NAD+ oxidoreductase (A-specific), EC 1.3.1.0
   NADH + H+ + 10-methyl-trans-undec-2-enoyl-ACP => NAD + 10-methyl-undecanoyl-ACP  (cytosol_0)
   Genes: fig|701177.3.peg.1621

328. 6-methyl-trans-hept-2-enoyl-ACP:NAD+ oxidoreductase (A-specific), EC 1.3.1.0
   NADH + H+ + 6-methyl-trans-hept-2-enoyl-ACP => NAD + 6-methyl-heptanoyl-ACP  (cytosol_0)
   Genes: fig|701177.3.peg.1621

329. guanylate kinase (GMP:dATP)
   H+ + dATP + GMP <=> GDP + dADP  (cytosol_0)
   Genes: fig|701177.3.peg.4413

330. rxn03282, EC 1.1.1.1
   NAD + 5beta-Cholestane-3alpha,7alpha,26-triol <=> NADH + H+ + 3alpha,7alpha-Dihydroxy-5beta-cholestan-26-al  (cytosol_0)
   Genes: (fig|701177.3.peg.4350) or (fig|701177.3.peg.5098) or (fig|701177.3.peg.1830) or (fig|701177.3.peg.1498) or (fig|701177.3.peg.425)

331. RNA transcription
   => RNA transcription  (cytosol_0)
   Genes: (fig|701177.3.peg.4802) and (fig|701177.3.peg.4803) and (fig|701177.3.peg.3175) and unknown genes and (fig|701177.3.peg.3911) and unknown gene and (fig|701177.3.peg.2894) and unknown gene and (fig|701177.3.peg.3806) and (fig|701177.3.peg.4025) and unknown gene and (fig|701177.3.peg.4517)

332. 3-Phospho-D-erythronate hydro-lyase, EC 4.2.1.11
   3-Phospho-D-erythronate <=> H2O + Phosphoenol-4-deoxy-3-tetrulosonate  (cytosol_0)
   Genes: fig|701177.3.peg.2829

333. N-Methylhexanamide amidohydrolase, EC 3.5.1.39
   H2O + N-Methylhexanamide <=> Methanamine + Hexanoate  (cytosol_0)
   Genes: fig|701177.3.peg.3360

334. alpha-D-Hexose 1-phosphate 1,6-phosphomutase, EC 5.4.2.2
   alpha-D-Hexose 1-phosphate <=> alpha-D-Hexose 6-phosphate  (cytosol_0)
   Genes: fig|701177.3.peg.1658

335. aminopeptidase, EC 3.4.13.18
   H2O + Ala-Leu => L-Alanine + L-Leucine  (cytosol_0)
   Genes: (fig|701177.3.peg.173) or (fig|701177.3.peg.5093) or (fig|701177.3.peg.2954) or (fig|701177.3.peg.1151) or ((fig|701177.3.peg.1038) or (fig|701177.3.peg.5137)) or (fig|701177.3.peg.3085) or ((fig|701177.3.peg.1038) or (fig|701177.3.peg.5137))

336. 3',5'-Cyclic-nucleotide 5'-nucleotidohydrolase, EC 3.1.4.17
   H2O + 3',5'-Cyclic nucleotide <=> Nucleoside 5'-phosphate  (cytosol_0)
   Genes: fig|701177.3.peg.3774

337. Secondary_alcohol:NAD+ oxidoreductase, EC 1.1.1.1
   NAD + Secondary alcohol <=> NADH + H+ + Ketone  (cytosol_0)
   Genes: (fig|701177.3.peg.5098) or (fig|701177.3.peg.4350) or (fig|701177.3.peg.1830) or (fig|701177.3.peg.1498) or (fig|701177.3.peg.425)

338. FACOAL170(anteiso), EC 6.2.1.3
   ATP + CoA + fa12 => PPi + AMP + fa12coa  (cytosol_0)
   Genes: fig|701177.3.peg.2257

339. 2-octaprenyl-6-methoxyphenol hydroxylase
   O2 + 2-Octaprenyl-6-methoxyphenol => H2O + 2-Octaprenyl-6-methoxy-1,4-benzoquinone  (cytosol_0)
   Genes: fig|701177.3.peg.3574

340. Protein biosynthesis
   => Protein biosynthesis  (cytosol_0)
   Genes: (fig|701177.3.peg.647) and (fig|701177.3.peg.4043) and (fig|701177.3.peg.4799) and (fig|701177.3.peg.2968) and (fig|701177.3.peg.4041) and (fig|701177.3.peg.2668) and (fig|701177.3.peg.4801) and (fig|701177.3.peg.4047) and (fig|701177.3.peg.4026) and (fig|701177.3.peg.4028) and (fig|701177.3.peg.5030) and (fig|701177.3.peg.4051) and (fig|701177.3.peg.4045) and (fig|701177.3.peg.805) and unknown gene and (fig|701177.3.peg.1340) and (fig|701177.3.peg.1111) and (fig|701177.3.peg.25) and (fig|701177.3.peg.3925) and (fig|701177.3.peg.4400) and (fig|701177.3.peg.3966) and (fig|701177.3.peg.2166) and (fig|701177.3.peg.4050) and (fig|701177.3.peg.4324) and (fig|701177.3.peg.4058) and (fig|701177.3.peg.4024) and (fig|701177.3.peg.3803) and (fig|701177.3.peg.3072) and unknown gene and (fig|701177.3.peg.4033) and ((fig|701177.3.peg.4029) or (fig|701177.3.peg.375)) and unknown genes and (fig|701177.3.peg.4027) and (fig|701177.3.peg.4040) and (fig|701177.3.peg.4399) and ((fig|701177.3.peg.376) or (fig|701177.3.peg.4754)) and (fig|701177.3.peg.195) and (fig|701177.3.peg.4046) and (fig|701177.3.peg.2333) and (fig|701177.3.peg.2163) and (fig|701177.3.peg.4323) and (fig|701177.3.peg.4036) and (fig|701177.3.peg.4031) and (fig|701177.3.peg.3356) and (fig|701177.3.peg.22) and (fig|701177.3.peg.4048) and (fig|701177.3.peg.2164) and (fig|701177.3.peg.5033) and (fig|701177.3.peg.174) and (fig|701177.3.peg.4042) and (fig|701177.3.peg.4039) and (fig|701177.3.peg.2322) and (fig|701177.3.peg.5091) and (fig|701177.3.peg.4800) and (fig|701177.3.peg.3926) and (fig|701177.3.peg.2029) and (fig|701177.3.peg.4049) and (fig|701177.3.peg.4516) and (fig|701177.3.peg.4057) and (fig|701177.3.peg.3907) and (fig|701177.3.peg.3967) and (fig|701177.3.peg.4034) and (fig|701177.3.peg.2162) and (fig|701177.3.peg.4018) and (fig|701177.3.peg.4093) and (fig|701177.3.peg.4035) and (fig|701177.3.peg.2161) and (fig|701177.3.peg.4032) and (fig|701177.3.peg.5032) and (fig|701177.3.peg.3213) and ((fig|701177.3.peg.3556) or (fig|701177.3.peg.4962)) and (fig|701177.3.peg.4038) and (fig|701177.3.peg.1149) and (fig|701177.3.peg.4037) and (fig|701177.3.peg.3210) and (fig|701177.3.peg.4044)

341. ATP:anthranilate N-adenylyltransferase, EC 2.7.7.55
   ATP + Anthranilate <=> PPi + H+ + N-Adenylylanthranilate  (cytosol_0)
   Genes: fig|701177.3.peg.171

342. isohexadecanoyl-Diacylglycerol kinase, EC 2.7.1.107
   ATP + 1,2-Diisohexadecanoyl-sn-glycerol <=> ADP + 1,2-diisohexadecanoyl-sn-glycerol 3-phosphate  (cytosol_0)
   Genes: fig|701177.3.peg.4867

343. isohexadecanoyl-phosphatidate cytidylyltransferase, EC 2.7.7.41
   CTP + 1,2-diisohexadecanoyl-sn-glycerol 3-phosphate <=> PPi + H+ + CDP-1,2-diisohexadecanoylglycerol  (cytosol_0)
   Genes: (fig|701177.3.peg.182) or (fig|701177.3.peg.1757)

344. isohexadecanoyl-CDPdiacylglycerol-serine O-phosphatidyltransferase, EC 2.7.8.8
   L-Serine + CDP-1,2-diisohexadecanoylglycerol => CMP + 2 H+ + Diisohexadecanoylphosphatidylserine  (cytosol_0)
   Genes: fig|701177.3.peg.3194

345. isohexadecanoyl-phosphatidylserine decarboxylase, EC 4.1.1.65
   2 H+ + Diisohexadecanoylphosphatidylserine <=> CO2 + Diisohexadecanoylphosphatidylethanolamine  (cytosol_0)
   Genes: fig|701177.3.peg.4992

346. Lysophospholipase L2 (2-acylglycerophosphoglycerol, n-C14:1), EC 3.1.1.5
   H2O + 2-Acyl-sn-glycero-3-phosphoglycerol tetradec-7-enoyl => H+ + Glycerophosphoglycerol + tetradecenoate  (cytosol_0)
   Genes: fig|701177.3.peg.4633

347. Adenosine 3 5 bisphosphate 3 phosphohydrolase, EC 3.1.3.7
   H2O + Adenosine 3-5-bisphosphate => Phosphate + AMP  (cytosol_0)
   Genes: fig|701177.3.peg.5047

348. FMNH2-dependent monooxygenase (butanesulfonate), EC 1.14.14.5
   O2 + FMNH2 + butanesulfonate => H2O + FMN + H+ + Sulfite + Butanal  (cytosol_0)
   Genes: fig|701177.3.peg.1154

349. UDPglucosamine 4-epimerase, EC 5.1.3.16
   UDP-glucosamine <=> UDP-galactosamine  (cytosol_0)
   Genes: fig|701177.3.peg.915

350. 3-Phospho-D-glyceroyl phosphate phosphohydrolase, EC 3.6.1.7
   H2O + 1,3-Bisphospho-D-glycerate => Phosphate + H+ + 3-Phosphoglycerate  (cytosol_0)
   Genes: fig|701177.3.peg.1189

351. Arbutin 6-phosphate glucohydrolase, EC 3.2.1.86
   H2O + Arbutin-6P <=> D-glucose-6-phosphate + Quinol  (cytosol_0)
   Genes: (fig|701177.3.peg.3569) or (fig|701177.3.peg.3377)

352. 6 phospho beta glucosidase
   H2O + Salicin-6P => D-glucose-6-phosphate + Saligenin  (cytosol_0)
   Genes: (fig|701177.3.peg.3569) or (fig|701177.3.peg.3377)

353. 2-Acetolactate methylmutase, EC 5.4.99.3
   ALCTT <=> 2-Oxo-3-hydroxyisovalerate  (cytosol_0)
   Genes: fig|701177.3.peg.4582

354. ATP:erythritol 4-phosphotransferase, EC 2.7.1.27
   ATP + Phycite <=> ADP + D-Erythritol 4-phosphate  (cytosol_0)
   Genes: fig|701177.3.peg.4740

355. rxn04132
   H2O + 5-Hydroxyisourate => CO2 + H+ + (R)-Allantoin  (cytosol_0)
   Genes: unknown gene

356. ATP:viomycin O-phosphotransferase, EC 2.7.1.103
   ATP + Viomycin <=> ADP + H+ + O-Phosphoviomycin  (cytosol_0)
   Genes: fig|701177.3.peg.4867

357. anteisopentadecanoyl-Diacylglycerol kinase, EC 2.7.1.107
   ATP + 1,2-Dianteisopentadecanoyl-sn-glycerol <=> ADP + 1,2-dianteisopentadecanoyl-sn-glycerol 3-phosphate  (cytosol_0)
   Genes: fig|701177.3.peg.4867

358. anteisopentadecanoyl-phosphatidate cytidylyltransferase, EC 2.7.7.41
   CTP + 1,2-dianteisopentadecanoyl-sn-glycerol 3-phosphate <=> PPi + H+ + CDP-1,2-dianteisopentadecanoylglycerol  (cytosol_0)
   Genes: (fig|701177.3.peg.1757) or (fig|701177.3.peg.182)

359. anteisopentadecanoyl-CDPdiacylglycerol-serine O-phosphatidyltransferase, EC 2.7.8.8
   L-Serine + CDP-1,2-dianteisopentadecanoylglycerol => CMP + 2 H+ + Dianteisopentadecanoylphosphatidylserine  (cytosol_0)
   Genes: fig|701177.3.peg.3194

360. anteisopentadecanoyl-phosphatidylserine decarboxylase, EC 4.1.1.65
   2 H+ + Dianteisopentadecanoylphosphatidylserine <=> CO2 + Dianteisopentadecanoylphosphatidylethanolamine  (cytosol_0)
   Genes: fig|701177.3.peg.4992

361. Lysophospholipase L2 (2-acylglycerophosphoethanolamine, n-C14:1), EC 3.1.1.5
   H2O + 2-Acyl-sn-glycero-3-phosphoethanolamine tetradec-7-enoyl => H+ + Glycerophosphoethanolamine + tetradecenoate  (cytosol_0)
   Genes: fig|701177.3.peg.4633

362. NAD+:peptide-diphthamide N-(ADP-D-ribosyl)transferase, EC 2.4.2.36
   NAD + Diphthamide <=> H+ + Nicotinamide + EF-2 N-(ADP-D-ribosyl)diphthamide  (cytosol_0)
   Genes: fig|701177.3.peg.5258

363. methanol hydrogen peroxide oxidoreductase, EC 1.11.1.21, 1.11.1.6, 1.11.1.7
   H2O2 + Methanol <=> 2 H2O + Formaldehyde  (cytosol_0)
   Genes: ((fig|701177.3.peg.4764) or (fig|701177.3.peg.2180)) or (fig|701177.3.peg.4764)

364. formaldehyde:NAD+ oxidoreductase (mycothiol-formylating), EC 1.2.1.-, 1.2.1.66
   NAD + Formaldehyde + Mycothiol <=> NADH + H+ + S-Formylmycothiol  (cytosol_0)
   Genes: fig|701177.3.peg.4149

365. 2 dehydropantoate formaldehyde lyase 3 methyl 2 oxobutanoate forming, EC 2.1.2.11, 4.1.2.12
   2-Dehydropantoate <=> Formaldehyde + 3-Methyl-2-oxobutanoate  (cytosol_0)
   Genes: fig|701177.3.peg.4823

366. ATP:protein-L-histidine N(pi)-phosphotransferase, EC 2.7.13.1
   ATP + Protein histidine <=> ADP + H+ + Protein N-pros-phosphohistidine  (cytosol_0)
   Genes: (fig|701177.3.peg.3854) or (fig|701177.3.peg.2865)

367. FACOAL140(ISO), EC 6.2.1.3
   ATP + CoA + fa1 => PPi + AMP + fa1coa  (cytosol_0)
   Genes: fig|701177.3.peg.2257

368. Dimethylallyl-diphosphate:aspulvinone-E dimethylallyltransferase, EC 2.5.1.35
   2 DMAPP + Aspulvinone E <=> 2 PPi + 2 H+ + Aspulvinone H  (cytosol_0)
   Genes: fig|701177.3.peg.4865

369. rxn06750, EC 2.4.99.8
   CMP-N-acetylneuraminate + GM2 <=> CMP + H+ + GD2  (cytosol_0)
   Genes: fig|701177.3.peg.527

370. ATP:cellobiose 6-phosphotransferase, EC 2.7.1.85
   ATP + CELB <=> ADP + H+ + cellobiose 6-phoshate  (cytosol_0)
   Genes: fig|701177.3.peg.1358

371. 6 phospho beta D glucosyl 1 4 D glucose 6 phosphoglucohydrolase, EC 3.2.1.86
   H2O + cellobiose 6-phoshate => D-Glucose + D-glucose-6-phosphate  (cytosol_0)
   Genes: ((fig|701177.3.peg.3377) or (fig|701177.3.peg.3569)) or ((fig|701177.3.peg.3569) or (fig|701177.3.peg.3377))

372. rxn11599, EC 3.5.2.6
   H+ + Benzylpenicilloic acid <=> H2O + Penicillin G  (cytosol_0)
   Genes: fig|701177.3.peg.4984

373. FMNH2-dependent monooxygenase (ethanesulfonate)
   O2 + FMNH2 + ethanesulfonate => H2O + FMN + H+ + Acetaldehyde + Sulfite  (cytosol_0)
   Genes: fig|701177.3.peg.1154

374. PPTT, EC 2.5.1.-, 2.5.1.33
   Isopentenyldiphosphate + pendp => PPi + H+ + all-trans-Hexaprenyl diphosphate  (cytosol_0)
   Genes: fig|701177.3.peg.3927

375. trans-hexaprenyltranstransferase, EC 2.5.1.-, 2.5.1.30
   Isopentenyldiphosphate + all-trans-Hexaprenyl diphosphate => PPi + H+ + all-trans-Heptaprenyl diphosphate  (cytosol_0)
   Genes: fig|701177.3.peg.3927

376. rxn12008, EC 2.5.1.-
   Isopentenyldiphosphate + all-trans-Heptaprenyl diphosphate => PPi + H+ + Farnesylfarnesylgeraniol  (cytosol_0)
   Genes: fig|701177.3.peg.3927

377. 4-methyl-trans-pent-2-enoyl-ACP:NAD+ oxidoreductase (A-specific), EC 1.3.1.0
   NADH + H+ + 4-methyl-trans-pent-2-enoyl-ACP => NAD + 4-methyl-pentanoyl-ACP  (cytosol_0)
   Genes: fig|701177.3.peg.1621

378. 12-methyl-trans-tridec-2-enoyl-ACP:NAD+ oxidoreductase (A-specific), EC 1.3.1.0
   NADH + H+ + 12-methyl-trans-tridec-2-enoyl-ACP => NAD + 12-methyl-tridecanoyl-ACP  (cytosol_0)
   Genes: fig|701177.3.peg.1621

379. [Protein]-L-serine epimerase, EC 5.1.1.16
   Protein serine <=> [Protein]-D-serine  (cytosol_0)
   Genes: fig|701177.3.peg.4790

380. FACOAL170(ISO), EC 6.2.1.3
   ATP + CoA + fa11 => PPi + AMP + fa11coa  (cytosol_0)
   Genes: fig|701177.3.peg.2257

381. cyclic 2,3-diphosphoglycerate synthase, EC 4.6.1.-
   ATP + DPG <=> ADP + Phosphate + H+ + cDPG  (cytosol_0)
   Genes: fig|701177.3.peg.3407

382. CMP N acetylneuraminate alpha N acetylneuraminyl 2 3 beta D galactoside alpha 2 8 N acetylneuraminyltransferase, EC 2.4.99.8
   CMP-N-acetylneuraminate + alpha-N-Acetylneuraminyl-2,3-beta-D-galactosyl-R <=> CMP + H+ + alpha-N-Acetylneuraminyl-2,8-alpha-N-acetylneuraminyl-2,3-beta-D- galactosyl-R  (cytosol_0)
   Genes: fig|701177.3.peg.527

383. Lysophospholipase L1 (2-acylglycerophosphoethanolamine, n-C18:0) (periplasm), EC 3.1.1.5
   H2O + H+ + L-2-Lysophosphatidylethanolamine => Glycerophosphoethanolamine + ocdca  (cytosol_0)
   Genes: fig|701177.3.peg.4633

384. S-Methyl-3-phospho-1-thio-D-glycerate phosphohydrolase, EC 3.1.3.14
   H2O + S-Methyl-3-phospho-1-thio-D-glycerate <=> Phosphate + H+ + S-Methyl-1-thio-D-glycerate  (cytosol_0)
   Genes: fig|701177.3.peg.4094

385. Lysolecithin 2,3-acylmutase, EC 5.4.1.1
   3-Lysolecithin <=> 2-Lysolecithin  (cytosol_0)
   Genes: fig|701177.3.peg.3916

386. FACOAL150(ISO), EC 6.2.1.3
   ATP + CoA + fa3 => PPi + AMP + fa3coa  (cytosol_0)
   Genes: fig|701177.3.peg.2257

387. 3-Hydroxy-2-methylpropanoate:NAD+ oxidoreductase, EC 1.1.1.31
   NAD + 3-Hydroxyisobutyrate <=> NADH + H+ + 3-Oxo-2-methylpropanoate  (cytosol_0)
   Genes: (fig|701177.3.peg.2911) or (fig|701177.3.peg.4652)

388. Dihydrolipoamide:NAD+ oxidoreductase, EC 1.8.1.4
   NAD + Dihydrolipoamide <=> NADH + H+ + Lipoamide  (cytosol_0)
   Genes: (fig|701177.3.peg.120) or (fig|701177.3.peg.120) or (fig|701177.3.peg.389)

389. UDPgalactose D galactosyl 1 4 beta D glucosyl R beta 1 3 galactosyltransferase, EC 2.4.1.179
   UDP-galactose + D-Galactosyl-1,4-beta-D-glucosyl-R <=> UDP + D-Galactosyl-1,3-beta-D-galactosyl-1,4-beta-D-glucosyl-R  (cytosol_0)
   Genes: fig|701177.3.peg.189

390. Lysophospholipase L2 (2-acylglycerophosphotidate, n-C14:1), EC 3.1.1.5
   H2O + 2-tetradec-7-enoyl-sn-glycerol 3-phosphate => 2 H+ + Glycerol-3-phosphate + tetradecenoate  (cytosol_0)
   Genes: fig|701177.3.peg.4633

391. diacylglycerol kinase (n-C12:0), EC 2.7.1.107
   ATP + 1,2-Diacyl-sn-glycerol didodecanoyl <=> ADP + 1,2-didodecanoyl-sn-glycerol 3-phosphate  (cytosol_0)
   Genes: fig|701177.3.peg.4867

392. CDP-diacylglycerol synthetase (n-C12:0), EC 2.7.7.41
   CTP + 1,2-didodecanoyl-sn-glycerol 3-phosphate <=> PPi + H+ + CDP-1,2-didodecanoylglycerol  (cytosol_0)
   Genes: (fig|701177.3.peg.182) or (fig|701177.3.peg.1757)

393. Phosphatidylserine syntase (n-C12:0), EC 2.7.8.8
   L-Serine + CDP-1,2-didodecanoylglycerol => CMP + 2 H+ + phosphatidylserine didodecanoyl  (cytosol_0)
   Genes: fig|701177.3.peg.3194

394. Phosphatidylserine decarboxylase (n-C12:0), EC 4.1.1.65
   2 H+ + phosphatidylserine didodecanoyl <=> CO2 + phosphatidylethanolamine didodecanoyl  (cytosol_0)
   Genes: fig|701177.3.peg.4992

395. CDP-Diacylglycerol pyrophostatase (n-C12:0), EC 3.6.1.26
   H2O + CDP-1,2-didodecanoylglycerol => CMP + H+ + 1,2-didodecanoyl-sn-glycerol 3-phosphate  (cytosol_0)
   Genes: fig|701177.3.peg.4732

396. Aminoacyl-tRNA aminoacylhydrolase, EC 3.1.1.29
   H2O + N-Substituted aminoacyl-tRNA <=> H+ + tRNA + N-Substituted amino acid  (cytosol_0)
   Genes: fig|701177.3.peg.4629

397. FMNH2-dependent monooxygenase, EC 1.14.14.5
   O2 + FMNH2 + Isethionate => H2O + FMN + H+ + Sulfite + Glycolaldehyde  (cytosol_0)
   Genes: fig|701177.3.peg.1154

398. 8-methyl-trans-non-2-enoyl-ACP:NAD+ oxidoreductase (A-specific), EC 1.3.1.0
   NADH + H+ + 8-methyl-trans-non-2-enoyl-ACP => NAD + 8-methyl-nonanoyl-ACP  (cytosol_0)
   Genes: fig|701177.3.peg.1621

399. Undecaprenyl-diphospho-N-acetylmuramoyl-(N-acetylglucosamine)-, EC 6.3.1.2
   ATP + NH3 + Undecaprenyl-diphospho-N-acetylmuramoyl--N-acetylglucosamine-L-ala-D-glu-meso-2-6-diaminopimeloyl-D-ala-D-ala => ADP + Phosphate + H+ + Undecaprenyl-diphospho-N-acetylmuramoyl-(N-acetylglucosamine)-L-alanyl-D-glutaminyl-meso-2,6-diaminopimeloyl-D-alanyl-D-alanine  (cytosol_0)
   Genes: fig|701177.3.peg.4674

400. adenylate kinase (Inorganic triphosphate)
   AMP + Triphosphate <=> ADP + PPi  (cytosol_0)
   Genes: fig|701177.3.peg.586

401. rxn04133
   H2O + 5-Hydroxyisourate => CO2 + H+ + Allantoin  (cytosol_0)
   Genes: unknown gene

402. Allantoin amidohydrolase, EC 3.5.2.5
   H2O + Allantoin <=> Allantoate  (cytosol_0)
   Genes: fig|701177.3.peg.633

403. 2-Aminobut-2-enoate aminohydrolase (spontaneous), EC 4.4.1.1, 4.4.1.11, 4.4.1.2
   H2O + 2-Aminobut-2-enoate <=> NH3 + 2-Oxobutyrate  (cytosol_0)
   Genes: fig|701177.3.peg.2376

404. 11-Deoxycorticosterone ketol-isomerase, EC 5.3.1.21
   DOC <=> 20-Hydroxy-3-oxopregn-4-en-21-al  (cytosol_0)
   Genes: fig|701177.3.peg.3474

405. Acetamide amidohydrolase, EC 3.5.1.4
   H2O + Acetamide => NH3 + Acetate  (cytosol_0)
   Genes: fig|701177.3.peg.252

406. protein dithiol NADP oxidoreductase, EC 1.8.1.8
   NADP + Protein dithiol <=> NADPH + H+ + Protein disulfide  (cytosol_0)
   Genes: fig|701177.3.peg.4968

407. Cystathionine L-homocysteine-lyase (deaminating), EC 4.4.1.8
   H2O + Cystathionine => NH3 + Pyruvate + Homocysteine  (cytosol_0)
   Genes: fig|701177.3.peg.3748

408. trans-Octodec-2-enoyl-ACP:NAD+ oxidoreductase (A-specific), EC 1.3.1.0
   NADH + H+ + trans-Octodec-2-enoyl-ACP => NAD + Octodecanoyl-ACP  (cytosol_0)
   Genes: fig|701177.3.peg.1621

409. 2-Methylpropanoyl-CoA:oxygen 2,3-oxidoreductase, EC 1.3.99.2
   O2 + 2 Isobutyryl-CoA => 2 H2O + 2 Methacrylyl-CoA  (cytosol_0)
   Genes: fig|701177.3.peg.254

410. isotetradecanoyl-Diacylglycerol kinase, EC 2.7.1.107
   ATP + 1,2-Diisotetradecanoyl-sn-glycerol <=> ADP + 1,2-diisotetradecanoyl-sn-glycerol 3-phosphate  (cytosol_0)
   Genes: fig|701177.3.peg.4867

411. isotetradecanoyl-phosphatidate cytidylyltransferase, EC 2.7.7.41
   CTP + 1,2-diisotetradecanoyl-sn-glycerol 3-phosphate <=> PPi + H+ + CDP-1,2-diisotetradecanoylglycerol  (cytosol_0)
   Genes: (fig|701177.3.peg.1757) or (fig|701177.3.peg.182)

412. isotetradecanoyl-CDPdiacylglycerol-serine O-phosphatidyltransferase, EC 2.7.8.8
   L-Serine + CDP-1,2-diisotetradecanoylglycerol => CMP + 2 H+ + Diisotetradecanoylphosphatidylserine  (cytosol_0)
   Genes: fig|701177.3.peg.3194

413. isotetradecanoyl-phosphatidylserine decarboxylase, EC 4.1.1.65
   2 H+ + Diisotetradecanoylphosphatidylserine <=> CO2 + Diisotetradecanoylphosphatidylethanolamine  (cytosol_0)
   Genes: fig|701177.3.peg.4992

414. rxn06759, EC 2.4.99.8
   CMP-N-acetylneuraminate + GM1 <=> CMP + H+ + GD1b  (cytosol_0)
   Genes: fig|701177.3.peg.527

415. crotonobetainyl-CoA: carnitine CoA transferase
   crotonobetaine + Carnitinyl-CoA => Carnitine + crotonobetainyl-CoA  (cytosol_0)
   Genes: fig|701177.3.peg.39

416. S-Alkyl-L-cysteine S-oxide alkyl-sulfenate-lyase, EC 4.4.1.4
   S-Alkyl-L-cysteine S-oxide <=> Dehydroalanine + Alkyl sulfenate  (cytosol_0)
   Genes: fig|701177.3.peg.3748

417. diacylglycerol kinase (n-C14:0), EC 2.7.1.107
   ATP + 1,2-Diacyl-sn-glycerol ditetradecanoyl <=> ADP + 1,2-ditetradecanoyl-sn-glycerol 3-phosphate  (cytosol_0)
   Genes: fig|701177.3.peg.4867

418. CDP-diacylglycerol synthetase (n-C14:0), EC 2.7.7.41
   CTP + 1,2-ditetradecanoyl-sn-glycerol 3-phosphate <=> PPi + H+ + CDP-1,2-ditetradecanoylglycerol  (cytosol_0)
   Genes: (fig|701177.3.peg.1757) or (fig|701177.3.peg.182)

419. Phosphatidylserine syntase (n-C14:0), EC 2.7.8.8
   L-Serine + CDP-1,2-ditetradecanoylglycerol => CMP + 2 H+ + phosphatidylserine ditetradecanoyl  (cytosol_0)
   Genes: fig|701177.3.peg.3194

420. Phosphatidylserine decarboxylase (n-C14:0), EC 4.1.1.65
   2 H+ + phosphatidylserine ditetradecanoyl <=> CO2 + phosphatidylethanolamine ditetradecanoyl  (cytosol_0)
   Genes: fig|701177.3.peg.4992

421. CDP-Diacylglycerol pyrophostatase (n-C14:0), EC 3.6.1.26
   H2O + CDP-1,2-ditetradecanoylglycerol => CMP + H+ + 1,2-ditetradecanoyl-sn-glycerol 3-phosphate  (cytosol_0)
   Genes: fig|701177.3.peg.4732

422. 4-(phosphonooxy)threonine:NAD oxidoreductase, EC 1.1.1.262
   NAD + 4-(Phosphonooxy)-threonine <=> NADH + CO2 + 3-Amino-2-oxopropyl phosphate  (cytosol_0)
   Genes: fig|701177.3.peg.57

423. diacylglycerol kinase (n-C16:1), EC 2.7.1.107
   ATP + 1,2-Diacyl-sn-glycerol dihexadec-9-enoyl <=> ADP + 1,2-dihexadec-9-enoyl-sn-glycerol 3-phosphate  (cytosol_0)
   Genes: fig|701177.3.peg.4867

424. CDP-diacylglycerol synthetase (n-C16:1), EC 2.7.7.41
   CTP + 1,2-dihexadec-9-enoyl-sn-glycerol 3-phosphate <=> PPi + H+ + CDP-1,2-dihexadec-9-enoylglycerol  (cytosol_0)
   Genes: (fig|701177.3.peg.1757) or (fig|701177.3.peg.182)

425. Phosphatidylserine syntase (n-C16:1), EC 2.7.8.8
   L-Serine + CDP-1,2-dihexadec-9-enoylglycerol => CMP + 2 H+ + phosphatidylserine dihexadec-9-enoyl  (cytosol_0)
   Genes: fig|701177.3.peg.3194

426. Phosphatidylserine decarboxylase (n-C16:1), EC 4.1.1.65
   2 H+ + phosphatidylserine dihexadec-9-enoyl <=> CO2 + phosphatidylethanolamine dihexadec-9enoyl  (cytosol_0)
   Genes: fig|701177.3.peg.4992

427. CDP-Diacylglycerol pyrophostatase (n-C16:1), EC 3.6.1.26
   H2O + CDP-1,2-dihexadec-9-enoylglycerol => CMP + H+ + 1,2-dihexadec-9-enoyl-sn-glycerol 3-phosphate  (cytosol_0)
   Genes: fig|701177.3.peg.4732